AGORA2 Salmonella enterica subsp enterica serovar Montevideo str 413180: Fatty acid synthesis
Organism: Salmonella enterica subsp enterica serovar Montevideo str 413180
131 reactions and 11 genes.

1. 2-methylpropionyl-ACPmalonyl-[acyl-carrier-protein] C-acyltransferase (decarboxylating) (3OAS2M3), EC 2.3.1.41
   2-methylpropionyl-ACP,isobutyryl-ACP + H+ + Malonyl-[acyl-carrier protein] -> 4-methyl-3-oxo-pentanoyl-ACP + acyl carrier protein + CO2  (cytosol)
   Genes: QX48_RS04155 and QX48_RS04135

2. 4-methyl-3-oxo-pentanoyl-ACPNADP+ oxidoreductase (3OAR4M5), EC 1.1.1.100
   4-methyl-3-oxo-pentanoyl-ACP + H+ + NADPH <-> 4-methyl-3-hydroxy-pentanoyl-ACP + NADP+  (cytosol)
   Genes: QX48_RS04145

3. 3-methylbutanoyl-ACPmalonyl-[acyl-carrier-protein] C-acyltransferase (decarboxylating) (3OAS3M4), EC 2.3.1.41
   3-methylbutanoyl-ACP,isovaleryl-ACP + H+ + Malonyl-[acyl-carrier protein] -> 5-methyl-3-oxo-hexanoyl-ACP + acyl carrier protein + CO2  (cytosol)
   Genes: QX48_RS04135 and QX48_RS04155

4. 5-methyl-3-oxo-hexanoyl-ACPNADP+ oxidoreductase (3OAR5M6), EC 1.1.1.100
   5-methyl-3-oxo-hexanoyl-ACP + H+ + NADPH <-> 5-methyl-3-hydroxy-hexanoyl-ACP + NADP+  (cytosol)
   Genes: QX48_RS04145

5. 5-methyl-3-hydroxy-hexanoyl-ACP hydro-lyase (3HAD5M6), EC 4.2.1.59
   5-methyl-3-hydroxy-hexanoyl-ACP -> 5-methyl-trans-hex-2-enoyl-ACP + H2O  (cytosol)

6. 5-methyl-trans-hex-2-enoyl-ACPNAD+ oxidoreductase (A-specific) (EAR5M6x), EC 1.3.1.9
   5-methyl-trans-hex-2-enoyl-ACP + H+ + NADH -> 5-methyl-hexanoyl-ACP + NAD+  (cytosol)
   Genes: QX48_RS19805

7. 5-methyl-hexanoyl-ACPmalonyl-[acyl-carrier-protein] C-acyltransferase (decarboxylating) (3OAS5M6), EC 2.3.1.41
   5-methyl-hexanoyl-ACP + H+ + Malonyl-[acyl-carrier protein] -> 7-methyl-3-oxo-octanoyl-ACP + acyl carrier protein + CO2  (cytosol)
   Genes: QX48_RS04155 and QX48_RS04135

8. 7-methyl-3-oxo-octanoyl-ACPNADP+ oxidoreductase (3OAR7M8), EC 1.1.1.100
   7-methyl-3-oxo-octanoyl-ACP + H+ + NADPH <-> 7-methyl-3-hydroxy-octanoyl-ACP + NADP+  (cytosol)
   Genes: QX48_RS04145

9. 7-methyl-3-hydroxy-octanoyl-ACP hydro-lyase (3HAD7M8), EC 4.2.1.59
   7-methyl-3-hydroxy-octanoyl-ACP -> 7-methyl-trans-oct-2-enoyl-ACP + H2O  (cytosol)

10. 7-methyl-trans-oct-2-enoyl-ACPNAD+ oxidoreductase (A-specific) (EAR7M8x), EC 1.3.1.9
   7-methyl-trans-oct-2-enoyl-ACP + H+ + NADH -> 7-methyl-octanoyl-ACP + NAD+  (cytosol)
   Genes: QX48_RS19805

11. 7-methyl-octanoyl-ACPmalonyl-[acyl-carrier-protein] C-acyltransferase (decarboxylating) (3OAS7M8), EC 2.3.1.41
   7-methyl-octanoyl-ACP + H+ + Malonyl-[acyl-carrier protein] -> 9-methyl-3-oxo-decanoyl-ACP + acyl carrier protein + CO2  (cytosol)
   Genes: QX48_RS04135 and QX48_RS04155

12. 9-methyl-3-oxo-decanoyl-ACPNADP+ oxidoreductase (3OAR9M10), EC 1.1.1.100
   9-methyl-3-oxo-decanoyl-ACP + H+ + NADPH <-> 9-methyl-3-hydroxy-decanoyl-ACP + NADP+  (cytosol)
   Genes: QX48_RS04145

13. 9-methyl-3-hydroxy-decanoyl-ACP hydro-lyase (3HAD9M10), EC 4.2.1.59
   9-methyl-3-hydroxy-decanoyl-ACP -> 9-methyl-trans-dec-2-enoyl-ACP + H2O  (cytosol)

14. 9-methyl-trans-dec-2-enoyl-ACPNAD+ oxidoreductase (A-specific) (EAR9M10x), EC 1.3.1.9
   9-methyl-trans-dec-2-enoyl-ACP + H+ + NADH -> 9-methyl-decanoyl-ACP + NAD+  (cytosol)
   Genes: QX48_RS19805

15. 9-methyl-decanoyl-ACPmalonyl-[acyl-carrier-protein] C-acyltransferase (decarboxylating) (3OAS9M10), EC 2.3.1.41
   9-methyl-decanoyl-ACP + H+ + Malonyl-[acyl-carrier protein] -> 11-methyl-3-oxo-dodecanoyl-ACP + acyl carrier protein + CO2  (cytosol)
   Genes: QX48_RS04135 and QX48_RS04155

16. 11-methyl-3-oxo-dodecanoyl-ACPNADP+ oxidoreductase (3OAR11M12), EC 1.1.1.100
   11-methyl-3-oxo-dodecanoyl-ACP + H+ + NADPH <-> 11-methyl-3-hydroxy-dodecanoyl-ACP + NADP+  (cytosol)
   Genes: QX48_RS04145

17. 11-methyl-3-hydroxy-dodecanoyl-ACP hydro-lyase (3HAD11M12), EC 4.2.1.59
   11-methyl-3-hydroxy-dodecanoyl-ACP -> 11-methyl-trans-dodec-2-enoyl-ACP + H2O  (cytosol)

18. 11-methyl-trans-dodec-2-enoyl-ACPNAD+ oxidoreductase (A-specific) (EAR11M12x), EC 1.3.1.9
   11-methyl-trans-dodec-2-enoyl-ACP + H+ + NADH -> 11-methyl-dodecanoyl-ACP + NAD+  (cytosol)
   Genes: QX48_RS19805

19. 11-methyl-dodecanoyl-ACPmalonyl-[acyl-carrier-protein] C-acyltransferase (decarboxylating) (3OAS11M12), EC 2.3.1.41
   11-methyl-dodecanoyl-ACP + H+ + Malonyl-[acyl-carrier protein] -> 13-methyl-3-oxo-tetra-decanoyl-ACP + acyl carrier protein + CO2  (cytosol)
   Genes: QX48_RS04155 and QX48_RS04135

20. 13-methyl-3-oxo-tetra-decanoyl-ACPNADP+ oxidoreductase (3OAR13M14), EC 1.1.1.100
   13-methyl-3-oxo-tetra-decanoyl-ACP + H+ + NADPH <-> 13-methyl-3-hydroxy-tetra-decanoyl-ACP + NADP+  (cytosol)
   Genes: QX48_RS04145

21. 13-methyl-3-hydroxy-tetra-decanoyl-ACP hydro-lyase (3HAD13M14), EC 4.2.1.59
   13-methyl-3-hydroxy-tetra-decanoyl-ACP -> 13-methyl-trans-tetra-dec-2-enoyl-ACP + H2O  (cytosol)

22. 13-methyl-trans-tetra-dec-2-enoyl-ACPNAD+ oxidoreductase (A-specific) (EAR13M14x), EC 1.3.1.9
   13-methyl-trans-tetra-dec-2-enoyl-ACP + H+ + NADH -> 13-methyl-tetra-decanoyl-ACP + NAD+  (cytosol)
   Genes: QX48_RS19805

23. 13-methyl-tetra-decanoyl-ACPmalonyl-[acyl-carrier-protein] C-acyltransferase (decarboxylating) (3OAS13M14), EC 2.3.1.41
   13-methyl-tetra-decanoyl-ACP + H+ + Malonyl-[acyl-carrier protein] -> 15-methyl-3-oxo-hexa-decanoyl-ACP + acyl carrier protein + CO2  (cytosol)
   Genes: QX48_RS04155 and QX48_RS04135

24. 15-methyl-3-oxo-hexa-decanoyl-ACPNADP+ oxidoreductase (3OAR15M16), EC 1.1.1.100
   15-methyl-3-oxo-hexa-decanoyl-ACP + H+ + NADPH <-> 15-methyl-3-hydroxy-hexa-decanoyl-ACP + NADP+  (cytosol)
   Genes: QX48_RS04145

25. 15-methyl-3-hydroxy-hexa-decanoyl-ACP hydro-lyase (3HAD15M16), EC 4.2.1.59
   15-methyl-3-hydroxy-hexa-decanoyl-ACP -> 15-methyl-trans-hexa-dec-2-enoyl-ACP + H2O  (cytosol)

26. 15-methyl-trans-hexa-dec-2-enoyl-ACPNAD+ oxidoreductase (A-specific) (EAR15M16x), EC 1.3.1.9
   15-methyl-trans-hexa-dec-2-enoyl-ACP + H+ + NADH -> 15-methyl-hexa-decanoyl-ACP + NAD+  (cytosol)
   Genes: QX48_RS19805

27. 4-methyl-3-oxo-hexanoyl-ACPmalonyl-[acyl-carrier-protein] C-acyltransferase (decarboxylating) (3OAS4M3O6), EC 2.3.1.41
   2-methylbutanoyl-ACP,2-methylbutyryl-ACP + H+ + Malonyl-[acyl-carrier protein] -> 4-methyl-3-oxo-hexanoyl-ACP + acyl carrier protein + CO2  (cytosol)
   Genes: QX48_RS04155 and QX48_RS04135

28. 4-methyl-3-oxo-hexanoyl-ACPNADP+ oxidoreductase (3OAR4M6), EC 1.1.1.100
   4-methyl-3-oxo-hexanoyl-ACP + H+ + NADPH <-> 4-methyl-3-hydroxy-hexanoyl-ACP + NADP+  (cytosol)
   Genes: QX48_RS04145

29. 4-methyl-3-hydroxy-hexanoyl-ACP hydro-lyase (3HAD4M6), EC 4.2.1.59
   4-methyl-3-hydroxy-hexanoyl-ACP -> 4-methyl-trans-hex-2-enoyl-ACP + H2O  (cytosol)

30. 4-methyl-trans-hex-2-enoyl-ACPNAD+ oxidoreductase (A-specific) (EAR4M6x), EC 1.3.1.9
   4-methyl-trans-hex-2-enoyl-ACP + H+ + NADH -> 4-methyl-hexanoyl-ACP + NAD+  (cytosol)
   Genes: QX48_RS19805

31. 4-methyl-hexanoyl-ACPmalonyl-[acyl-carrier-protein] C-acyltransferase (decarboxylating) (3OAS4M6), EC 2.3.1.41
   4-methyl-hexanoyl-ACP + H+ + Malonyl-[acyl-carrier protein] -> 6-methyl-3-oxo-octanoyl-ACP + acyl carrier protein + CO2  (cytosol)
   Genes: QX48_RS04155 and QX48_RS04135

32. 6-methyl-3-oxo-octanoyl-ACPNADP+ oxidoreductase (3OAR6M8), EC 1.1.1.100
   6-methyl-3-oxo-octanoyl-ACP + H+ + NADPH <-> 6-methyl-3-hydroxy-octanoyl-ACP + NADP+  (cytosol)
   Genes: QX48_RS04145

33. 6-methyl-3-hydroxy-octanoyl-ACP hydro-lyase (3HAD6M8), EC 4.2.1.59
   6-methyl-3-hydroxy-octanoyl-ACP -> 6-methyl-trans-oct-2-enoyl-ACP + H2O  (cytosol)

34. 6-methyl-trans-oct-2-enoyl-ACPNAD+ oxidoreductase (A-specific) (EAR6M8x), EC 1.3.1.9
   6-methyl-trans-oct-2-enoyl-ACP + H+ + NADH -> 6-methyl-octanoyl-ACP + NAD+  (cytosol)
   Genes: QX48_RS19805

35. 6-methyl-octanoyl-ACPmalonyl-[acyl-carrier-protein] C-acyltransferase (decarboxylating) (3OAS6M8), EC 2.3.1.41
   6-methyl-octanoyl-ACP + H+ + Malonyl-[acyl-carrier protein] -> 8-methyl-3-oxo-decanoyl-ACP + acyl carrier protein + CO2  (cytosol)
   Genes: QX48_RS04155 and QX48_RS04135

36. 8-methyl-3-oxo-decanoyl-ACPNADP+ oxidoreductase (3OAR8M10), EC 1.1.1.100
   8-methyl-3-oxo-decanoyl-ACP + H+ + NADPH <-> 8-methyl-3-hydroxy-decanoyl-ACP + NADP+  (cytosol)
   Genes: QX48_RS04145

37. 8-methyl-3-hydroxy-decanoyl-ACP hydro-lyase (3HAD8M10), EC 4.2.1.59
   8-methyl-3-hydroxy-decanoyl-ACP -> 8-methyl-trans-dec-2-enoyl-ACP + H2O  (cytosol)

38. 8-methyl-trans-dec-2-enoyl-ACPNAD+ oxidoreductase (A-specific) (EAR8M10x), EC 1.3.1.9
   8-methyl-trans-dec-2-enoyl-ACP + H+ + NADH -> 8-methyl-decanoyl-ACP + NAD+  (cytosol)
   Genes: QX48_RS19805

39. 8-methyl-decanoyl-ACPmalonyl-[acyl-carrier-protein] C-acyltransferase (decarboxylating) (3OAS8M10), EC 2.3.1.41
   8-methyl-decanoyl-ACP + H+ + Malonyl-[acyl-carrier protein] -> 10-methyl-3-oxo-dodecanoyl-ACP + acyl carrier protein + CO2  (cytosol)
   Genes: QX48_RS04155 and QX48_RS04135

40. 10-methyl-3-oxo-dodecanoyl-ACPNADP+ oxidoreductase (3OAR10M12), EC 1.1.1.100
   10-methyl-3-oxo-dodecanoyl-ACP + H+ + NADPH <-> 10-methyl-3-hydroxy-dodecanoyl-ACP + NADP+  (cytosol)
   Genes: QX48_RS04145

41. 10-methyl-3-hydroxy-dodecanoyl-ACP hydro-lyase (3HAD10M12), EC 4.2.1.59
   10-methyl-3-hydroxy-dodecanoyl-ACP -> 10-methyl-trans-dodec-2-enoyl-ACP + H2O  (cytosol)

42. 10-methyl-trans-dodec-2-enoyl-ACPNAD+ oxidoreductase (A-specific) (EAR10M12x), EC 1.3.1.9
   10-methyl-trans-dodec-2-enoyl-ACP + H+ + NADH -> 10-methyl-dodecanoyl-ACP + NAD+  (cytosol)
   Genes: QX48_RS19805

43. 10-methyl-dodecanoyl-ACPmalonyl-[acyl-carrier-protein] C-acyltransferase (decarboxylating) (3OAS10M12), EC 2.3.1.41
   10-methyl-dodecanoyl-ACP + H+ + Malonyl-[acyl-carrier protein] -> 12-methyl-3-oxo-tetra-decanoyl-ACP + acyl carrier protein + CO2  (cytosol)
   Genes: QX48_RS04155 and QX48_RS04135

44. 12-methyl-3-oxo-tetra-decanoyl-ACPNADP+ oxidoreductase (3OAR12M14), EC 1.1.1.100
   12-methyl-3-oxo-tetra-decanoyl-ACP + H+ + NADPH <-> 12-methyl-3-hydroxy-tetra-decanoyl-ACP + NADP+  (cytosol)
   Genes: QX48_RS04145

45. 12-methyl-3-hydroxy-tetra-decanoyl-ACP hydro-lyase (3HAD12M14), EC 4.2.1.59
   12-methyl-3-hydroxy-tetra-decanoyl-ACP -> 12-methyl-trans-tetra-dec-2-enoyl-ACP + H2O  (cytosol)

46. 12-methyl-trans-tetra-dec-2-enoyl-ACPNAD+ oxidoreductase (A-specific) (EAR12M14x), EC 1.3.1.9
   12-methyl-trans-tetra-dec-2-enoyl-ACP + H+ + NADH -> 12-methyl-tetra-decanoyl-ACP + NAD+  (cytosol)
   Genes: QX48_RS19805

47. 12-methyl-tetra-decanoyl-ACPmalonyl-[acyl-carrier-protein] C-acyltransferase (decarboxylating) (3OAS12M14), EC 2.3.1.41
   12-methyl-tetra-decanoyl-ACP + H+ + Malonyl-[acyl-carrier protein] -> 14-methyl-3-oxo-hexa-decanoyl-ACP + acyl carrier protein + CO2  (cytosol)
   Genes: QX48_RS04155 and QX48_RS04135

48. 14-methyl-3-oxo-hexa-decanoyl-ACPNADP+ oxidoreductase (3OAR14M16), EC 1.1.1.100
   14-methyl-3-oxo-hexa-decanoyl-ACP + H+ + NADPH <-> 14-methyl-3-hydroxy-hexa-decanoyl-ACP + NADP+  (cytosol)
   Genes: QX48_RS04145

49. 14-methyl-3-hydroxy-hexa-decanoyl-ACP hydro-lyase (3HAD14M16), EC 4.2.1.59
   14-methyl-3-hydroxy-hexa-decanoyl-ACP -> 14-methyl-trans-hexa-dec-2-enoyl-ACP + H2O  (cytosol)

50. 14-methyl-trans-hexa-dec-2-enoyl-ACPNAD+ oxidoreductase (A-specific) (EAR14M16x), EC 1.3.1.9
   14-methyl-trans-hexa-dec-2-enoyl-ACP + H+ + NADH -> 14-methyl-hexa-decanoyl-ACP + NAD+  (cytosol)
   Genes: QX48_RS19805

51. 10-methyl-trans-undec-2-enoyl-ACPNAD+ oxidoreductase (A-specific) (EAR10M11x), EC 1.3.1.9
   10-methyl-trans-undec-2-enoyl-ACP + H+ + NADH -> 10-methyl-undecanoyl-ACP + NAD+  (cytosol)
   Genes: QX48_RS19805

52. 10-methyl-undecanoyl-ACPmalonyl-[acyl-carrier-protein] C-acyltransferase (decarboxylating) (3OAS10M11), EC 2.3.1.41
   10-methyl-undecanoyl-ACP + H+ + Malonyl-[acyl-carrier protein] -> 12-methyl-3-oxo-tridecanoyl-ACP + acyl carrier protein + CO2  (cytosol)
   Genes: QX48_RS04135 and QX48_RS04155

53. 12-methyl-3-oxo-tridecanoyl-ACPNADP+ oxidoreductase (3OAR12M13), EC 1.1.1.100
   12-methyl-3-oxo-tridecanoyl-ACP + H+ + NADPH <-> 12-methyl-3-hydroxy-tridecanoyl-ACP + NADP+  (cytosol)
   Genes: QX48_RS04145

54. 12-methyl-trans-tridec-2-enoyl-ACPNAD+ oxidoreductase (A-specific) (EAR12M13x), EC 1.3.1.9
   12-methyl-trans-tridec-2-enoyl-ACP + H+ + NADH -> 12-methyl-tridecanoyl-ACP + NAD+  (cytosol)
   Genes: QX48_RS19805

55. 12-methyl-tridecanoyl-ACPmalonyl-[acyl-carrier-protein] C-acyltransferase (decarboxylating) (3OAS12M13), EC 2.3.1.41
   12-methyl-tridecanoyl-ACP + H+ + Malonyl-[acyl-carrier protein] -> 14-methyl-3-oxo-pentadecanoyl-ACP + acyl carrier protein + CO2  (cytosol)
   Genes: QX48_RS04155 and QX48_RS04135

56. 14-methyl-3-oxo-pentadecanoyl-ACPNADP+ oxidoreductase (3OAR14M15), EC 1.1.1.100
   14-methyl-3-oxo-pentadecanoyl-ACP + H+ + NADPH <-> 14-methyl-3-hydroxy-pentadecanoyl-ACP + NADP+  (cytosol)
   Genes: QX48_RS04145

57. 14-methyl-trans-pentadec-2-enoyl-ACPNAD+ oxidoreductase (A-specific) (EAR14M15x), EC 1.3.1.9
   14-methyl-trans-pentadec-2-enoyl-ACP + H+ + NADH -> 14-methyl-pentadecanoyl-ACP + NAD+  (cytosol)
   Genes: QX48_RS19805

58. 4-methyl-trans-pent-2-enoyl-ACPNAD+ oxidoreductase (A-specific) (EAR4M5x), EC 1.3.1.9
   4-methyl-trans-pent-2-enoyl-ACP + H+ + NADH -> 4-methyl-pentanoyl-ACP + NAD+  (cytosol)
   Genes: QX48_RS19805

59. 4-methyl-pentanoyl-ACPmalonyl-[acyl-carrier-protein] C-acyltransferase (decarboxylating) (3OAS4M5), EC 2.3.1.41
   4-methyl-pentanoyl-ACP + H+ + Malonyl-[acyl-carrier protein] -> 6-methyl-3-oxo-heptanoyl-ACP + acyl carrier protein + CO2  (cytosol)
   Genes: QX48_RS04135 and QX48_RS04155

60. 6-methyl-3-oxo-heptanoyl-ACPNADP+ oxidoreductase (3OAR6M7), EC 1.1.1.100
   6-methyl-3-oxo-heptanoyl-ACP + H+ + NADPH <-> 6-methyl-3-hydroxy-heptanoyl-ACP + NADP+  (cytosol)
   Genes: QX48_RS04145

61. 6-methyl-trans-hept-2-enoyl-ACPNAD+ oxidoreductase (A-specific) (EAR6M7x), EC 1.3.1.9
   6-methyl-trans-hept-2-enoyl-ACP + H+ + NADH -> 6-methyl-heptanoyl-ACP + NAD+  (cytosol)
   Genes: QX48_RS19805

62. 6-methyl-heptanoyl-ACPmalonyl-[acyl-carrier-protein] C-acyltransferase (decarboxylating) (3OAS6M7), EC 2.3.1.41
   6-methyl-heptanoyl-ACP + H+ + Malonyl-[acyl-carrier protein] -> 8-methyl-3-oxo-nonanoyl-ACP + acyl carrier protein + CO2  (cytosol)
   Genes: QX48_RS04155 and QX48_RS04135

63. 8-methyl-3-oxo-nonanoyl-ACPNADP+ oxidoreductase (3OAR8M9), EC 1.1.1.100
   8-methyl-3-oxo-nonanoyl-ACP + H+ + NADPH <-> 8-methyl-3-hydroxy-nonanoyl-ACP + NADP+  (cytosol)
   Genes: QX48_RS04145

64. 8-methyl-trans-non-2-enoyl-ACPNAD+ oxidoreductase (A-specific) (EAR8M9x), EC 1.3.1.9
   8-methyl-trans-non-2-enoyl-ACP + H+ + NADH -> 8-methyl-nonanoyl-ACP + NAD+  (cytosol)
   Genes: QX48_RS19805

65. 8-methyl-nonanoyl-ACPmalonyl-[acyl-carrier-protein] C-acyltransferase (decarboxylating) (3OAS8M9), EC 2.3.1.41
   8-methyl-nonanoyl-ACP + H+ + Malonyl-[acyl-carrier protein] -> 10-methyl-3-oxo-undecanoyl-ACP + acyl carrier protein + CO2  (cytosol)
   Genes: QX48_RS04155 and QX48_RS04135

66. 10-methyl-3-oxo-undecanoyl-ACPNADP+ oxidoreductase (3OAR10M11), EC 1.1.1.100
   10-methyl-3-oxo-undecanoyl-ACP + H+ + NADPH <-> 10-methyl-3-hydroxy-undecanoyl-ACP + NADP+  (cytosol)
   Genes: QX48_RS04145

67. 3-hydroxyacyl-CoA dehydratase (3-hydroxyisobutyryl-CoA) (ECOAH12), EC 4.2.1.17
   2-Methylprop-2-enoyl-CoA + H2O -> (S)-3-Hydroxyisobutyryl-CoA  (cytosol)
   Genes: QX48_RS10635 or QX48_RS01540

68. 2-Methylprop-2-enoyl-CoA (2-Methylbut-2-enoyl-CoA) (ECOAH9), EC 4.2.1.17
   2-methylcrotonoyl-CoA(4-) + H2O <-> (2S,3S)-3-hydroxy-2-methylbutanoyl-CoA(4-)  (cytosol)
   Genes: QX48_RS01540 or QX48_RS10635

69. 3-hydroxyacyl-CoA dehydrogenase (2-Methylacetoacetyl-CoA) (HACD9), EC 1.1.1.35
   (2S,3S)-3-hydroxy-2-methylbutanoyl-CoA(4-) + NAD+ <-> 2-methylacetoacetyl-CoA(4-) + H+ + NADH  (cytosol)
   Genes: (unknown gene and (QX48_RS01540 or QX48_RS10635)) or (QX48_RS10635 or QX48_RS01540)

70. Fatty-Acid- Coenzyme A Ligase (Tetradecanoate) (FACOAL140i), EC 6.2.1.3
   ATP + CoA + tetradecanoate (n-C14:0) -> AMP + Diphosphate + Tetradecanoyl-CoA (n-C14:0CoA)  (cytosol)
   Genes: QX48_RS03545 or WP_000758418.1

71. C160 Fatty Acid Activation (FACOAL160i), EC 6.2.1.3
   ATP + CoA + Hexadecanoate (n-C16:0) -> AMP + Palmitoyl-CoA (n-C16:0CoA) + Diphosphate  (cytosol)
   Genes: WP_000758418.1 or QX48_RS03545

72. Fatty-Acid- Coenzyme A Ligase (Hexadecenoate) (FACOAL161)
   ATP + CoA + Hexadecenoate (n-C16:1) <-> AMP + Hexadecenoyl-CoA (n-C16:1CoA) + Diphosphate  (cytosol)
   Genes: WP_000758418.1 or QX48_RS03545

73. C180 Fatty Acid Activation (FACOAL180i), EC 6.2.1.3
   ATP + CoA + octadecanoate (n-C18:0) -> AMP + Diphosphate + Stearoyl-CoA (n-C18:0CoA)  (cytosol)
   Genes: QX48_RS03545 or WP_000758418.1

74. C181 Fatty Acid Activation (FACOAL181i), EC 6.2.1.3
   ATP + CoA + octadecenoate (n-C18:1) -> AMP + Octadecenoyl-CoA (n-C18:1CoA) + Diphosphate  (cytosol)
   Genes: QX48_RS03545 or WP_000758418.1

75. fatty-acid--CoA ligase (ANTEISO15) (FACOALAI15), EC 6.2.1.3
   ATP + CoA + Fatty acid (Anteiso-C15:0) <-> fa4coa,Anteiso-C15:0 CoA Anteisopentadecanoyl-CoA + AMP + Diphosphate  (cytosol)
   Genes: WP_000758418.1 or QX48_RS03545

76. fatty-acid--CoA ligase (ANTEISO17) (FACOALAI17), EC 6.2.1.3
   ATP + CoA + Fatty acid (Anteiso-C17:0) <-> fa12coa,Anteiso-C17:0 CoA Anteisoheptadecanoyl-CoA + AMP + Diphosphate  (cytosol)
   Genes: WP_000758418.1 or QX48_RS03545

77. fatty-acid--CoA ligase (ISO14) (FACOALI14), EC 6.2.1.3
   ATP + CoA + Fatty acid (Iso-C14:0) <-> AMP + fa1coa,Iso-C14:0 CoA Isotetradecanoyl-CoA + Diphosphate  (cytosol)
   Genes: QX48_RS03545 or WP_000758418.1

78. fatty-acid--CoA ligase (ISO15) (FACOALI15), EC 6.2.1.3
   ATP + CoA + Fatty acid (Iso-C15:0) <-> AMP + fa3coa,Iso-C15:0 CoA Isopentadecanoyl-CoA + Diphosphate  (cytosol)
   Genes: WP_000758418.1 or QX48_RS03545

79. fatty-acid--CoA ligase (ISO16) (FACOALI16), EC 6.2.1.3
   ATP + CoA + Fatty acid (iso-C16:0) <-> AMP + fa6coa,Iso-C16:0 CoA Isohexadecanoyl-CoA + Diphosphate  (cytosol)
   Genes: WP_000758418.1 or QX48_RS03545

80. fatty-acid--CoA ligase (ISO17) (FACOALI17), EC 6.2.1.3
   ATP + CoA + Fatty acid (Iso-C17:0) <-> AMP + fa11coa, Iso-C17:0 CoA Isoheptadecanoyl-CoA + Diphosphate  (cytosol)
   Genes: WP_000758418.1 or QX48_RS03545

81. 3-hydroxyacyl-CoA dehydrogenase (acetoacetyl-CoA) (HACD1), EC 1.1.1.35
   Acetoacetyl-CoA + H+ + NADH <-> (S)-3-hydroxybutanoyl-CoA(4-) + NAD+  (cytosol)
   Genes: (unknown gene and (QX48_RS10635 or QX48_RS01540)) or (QX48_RS10635 or QX48_RS01540)

82. 3-hydroxyacyl-CoA dehydratase (3-hydroxybutanoyl-CoA) (ECOAH1), EC 4.2.1.17
   (S)-3-hydroxybutanoyl-CoA(4-) <-> crotonoyl-CoA(4-) + H2O  (cytosol)
   Genes: QX48_RS01540 or QX48_RS10635

83. 3-hydroxyacyl-CoA dehydrogenase (3-oxohexanoyl-CoA) (HACD2), EC 1.1.1.35
   3-Oxohexanoyl-CoA + H+ + NADH <-> (S)-3-Hydroxyhexanoyl-CoA + NAD+  (cytosol)
   Genes: (unknown gene and (QX48_RS10635 or QX48_RS01540)) or (QX48_RS01540 or QX48_RS10635)

84. 3-hydroxyacyl-CoA dehydrogenase (3-oxooctanoyl-CoA) (HACD3), EC 1.1.1.35
   3-Oxooctanoyl-CoA + H+ + NADH <-> (S)-3-Hydroxyoctanoyl-CoA + NAD+  (cytosol)
   Genes: ((QX48_RS10635 or QX48_RS01540) and unknown gene) or (QX48_RS01540 or QX48_RS10635)

85. 3-hydroxyacyl-CoA dehydratase (3-hydroxyoctanoyl-CoA) (ECOAH3), EC 4.2.1.17
   (S)-3-Hydroxyoctanoyl-CoA <-> H2O + trans-Oct-2-enoyl-CoA  (cytosol)
   Genes: QX48_RS01540 or QX48_RS10635

86. 3-hydroxyacyl-CoA dehydrogenase (3-oxodecanoyl-CoA) (HACD4), EC 1.1.1.35
   3-Oxodecanoyl-CoA + H+ + NADH <-> (S)-3-Hydroxydecanoyl-CoA + NAD+  (cytosol)
   Genes: ((QX48_RS10635 or QX48_RS01540) and unknown gene) or (QX48_RS01540 or QX48_RS10635)

87. 3-hydroxyacyl-CoA dehydratase (3-hydroxydecanoyl-CoA) (ECOAH4), EC 4.2.1.17
   (S)-3-Hydroxydecanoyl-CoA <-> trans-Dec-2-enoyl-CoA + H2O  (cytosol)
   Genes: QX48_RS01540 or QX48_RS10635

88. 3-hydroxyacyl-CoA dehydrogenase (3-oxododecanoyl-CoA) (HACD5), EC 1.1.1.35
   3-Oxododecanoyl-CoA + H+ + NADH <-> (S)-3-Hydroxydodecanoyl-CoA + NAD+  (cytosol)
   Genes: (unknown gene and (QX48_RS01540 or QX48_RS10635)) or (QX48_RS01540 or QX48_RS10635)

89. 3-hydroxyacyl-CoA dehydratase (3-hydroxydodecanoyl-CoA) (ECOAH5), EC 4.2.1.17
   (S)-3-Hydroxydodecanoyl-CoA <-> trans-Dodec-2-enoyl-CoA + H2O  (cytosol)
   Genes: QX48_RS01540 or QX48_RS10635

90. 3-hydroxyacyl-CoA dehydrogenase (3-oxotetradecanoyl-CoA) (HACD6), EC 1.1.1.35
   3-Oxotetradecanoyl-CoA + H+ + NADH <-> (S)-3-Hydroxytetradecanoyl-CoA + NAD+  (cytosol)
   Genes: ((QX48_RS10635 or QX48_RS01540) and unknown gene) or (QX48_RS10635 or QX48_RS01540)

91. 3-hydroxyacyl-CoA dehydratase (3-hydroxytetradecanoyl-CoA) (ECOAH6), EC 4.2.1.17
   (S)-3-Hydroxytetradecanoyl-CoA <-> H2O + trans-Tetradec-2-enoyl-CoA  (cytosol)
   Genes: QX48_RS10635 or QX48_RS01540

92. 3-hydroxyacyl-CoA dehydrogenase (3-oxohexadecanoyl-CoA) (HACD7), EC 1.1.1.35
   3-oxopalmitoyl-CoA(4-) + H+ + NADH <-> (S)-3-Hydroxyhexadecanoyl-CoA + NAD+  (cytosol)
   Genes: (unknown gene and (QX48_RS01540 or QX48_RS10635)) or (QX48_RS10635 or QX48_RS01540)

93. 3-hydroxyacyl-CoA dehydratase (3-hydroxyhexadecanoyl-CoA) (ECOAH7), EC 4.2.1.17
   (S)-3-Hydroxyhexadecanoyl-CoA <-> H2O + trans-Hexadec-2-enoyl-CoA  (cytosol)
   Genes: QX48_RS01540 or QX48_RS10635

94. 3-hydroxyadipyl-CoA dehydrogenase (NADH) (HADPCOADH3), EC 1.1.1.35
   (3S)-3-Hydroxyadipyl-CoA + NAD+ -> H+ + NADH + 3-Oxoadipyl-CoA  (cytosol)
   Genes: (unknown gene and (QX48_RS10635 or QX48_RS01540)) or (QX48_RS10635 or QX48_RS01540)

95. beta-ketoacyl-ACP synthase (KAS14), EC 2.3.1.41
   Acetyl-ACP + H+ + Malonyl-[acyl-carrier protein] -> acyl carrier protein + Acetoacetyl-ACP + CO2  (cytosol)
   Genes: (QX48_RS04155 and QX48_RS04135) or QX48_RS01590

96. 3-oxoacyl-[acyl-carrier-protein] reductase (n-C4:0) (3OAR40), EC 1.1.1.100
   Acetoacetyl-ACP + H+ + NADPH <-> (3R)-3-Hydroxyacyl-[acyl-carrier protein] + NADP+  (cytosol)
   Genes: QX48_RS04145

97. 3-hydroxyacyl-[acyl-carrier-protein] dehydratase (n-C4:0) (3HAD40), EC 4.2.1.59
   (3R)-3-Hydroxyacyl-[acyl-carrier protein] -> But-2-enoyl-[acyl-carrier protein] + H2O  (cytosol)

98. enoyl-[acyl-carrier-protein] reductase (NADH) (n-C4:0) (EAR40x), EC 1.3.1.9
   But-2-enoyl-[acyl-carrier protein] + H+ + NADH -> Butyryl-ACP (n-C4:0ACP) + NAD+  (cytosol)
   Genes: QX48_RS19805

99. 3-oxoacyl-[acyl-carrier-protein] synthase (n-C6:0) (3OAS60), EC 2.3.1.41
   Butyryl-ACP (n-C4:0ACP) + H+ + Malonyl-[acyl-carrier protein] -> 3-Oxohexanoyl-[acyl-carrier protein] + acyl carrier protein + CO2  (cytosol)
   Genes: (QX48_RS04155 and QX48_RS04135) or QX48_RS01590

100. 3-oxoacyl-[acyl-carrier-protein] reductase (n-C6:0) (3OAR60), EC 1.1.1.100
   3-Oxohexanoyl-[acyl-carrier protein] + H+ + NADPH <-> (R)-3-Hydroxyhexanoyl-[acyl-carrier protein] + NADP+  (cytosol)
   Genes: QX48_RS04145

101. 3-hydroxyacyl-[acyl-carrier-protein] dehydratase (n-C6:0) (3HAD60), EC 4.2.1.59
   (R)-3-Hydroxyhexanoyl-[acyl-carrier protein] -> H2O + trans-Hex-2-enoyl-[acyl-carrier protein]  (cytosol)

102. enoyl-[acyl-carrier-protein] reductase (NADH) (n-C6:0) (EAR60x), EC 1.3.1.9
   H+ + NADH + trans-Hex-2-enoyl-[acyl-carrier protein] -> Hexanoyl-ACP (n-C6:0ACP) + NAD+  (cytosol)
   Genes: QX48_RS19805

103. 3-oxoacyl-[acyl-carrier-protein] synthase (n-C8:0) (3OAS80), EC 2.3.1.41
   H+ + Hexanoyl-ACP (n-C6:0ACP) + Malonyl-[acyl-carrier protein] -> 3-Oxooctanoyl-[acyl-carrier protein] + acyl carrier protein + CO2  (cytosol)
   Genes: (QX48_RS04155 and QX48_RS04135) or QX48_RS01590

104. 3-oxoacyl-[acyl-carrier-protein] reductase (n-C8:0) (3OAR80), EC 1.1.1.100
   3-Oxooctanoyl-[acyl-carrier protein] + H+ + NADPH <-> (R)-3-Hydroxyoctanoyl-[acyl-carrier protein] + NADP+  (cytosol)
   Genes: QX48_RS04145

105. 3-hydroxyacyl-[acyl-carrier-protein] dehydratase (n-C8:0) (3HAD80), EC 4.2.1.59
   (R)-3-Hydroxyoctanoyl-[acyl-carrier protein] -> H2O + trans-Oct-2-enoyl-[acyl-carrier protein]  (cytosol)

106. enoyl-[acyl-carrier-protein] reductase (NADH) (n-C8:0) (EAR80x), EC 1.3.1.9
   H+ + NADH + trans-Oct-2-enoyl-[acyl-carrier protein] -> NAD+ + Octanoyl-ACP (n-C8:0ACP)  (cytosol)
   Genes: QX48_RS19805

107. 3-oxoacyl-[acyl-carrier-protein] synthase (n-C10:0) (3OAS100), EC 2.3.1.41
   H+ + Malonyl-[acyl-carrier protein] + Octanoyl-ACP (n-C8:0ACP) -> 3-Oxodecanoyl-[acyl-carrier protein] + acyl carrier protein + CO2  (cytosol)
   Genes: (QX48_RS04155 and QX48_RS04135) or QX48_RS01590

108. 3-oxoacyl-[acyl-carrier-protein] reductase (n-C10:0) (3OAR100), EC 1.1.1.100
   3-Oxodecanoyl-[acyl-carrier protein] + H+ + NADPH <-> (R)-3-Hydroxydecanoyl-[acyl-carrier protein] + NADP+  (cytosol)
   Genes: QX48_RS04145

109. 3-hydroxyacyl-[acyl-carrier-protein] dehydratase (n-C10:0) (3HAD100), EC 4.2.1.59
   (R)-3-Hydroxydecanoyl-[acyl-carrier protein] -> H2O + trans-Dec-2-enoyl-[acyl-carrier protein]  (cytosol)

110. enoyl-[acyl-carrier-protein] reductase (NADH) (n-C10:0) (EAR100x), EC 1.3.1.9
   H+ + NADH + trans-Dec-2-enoyl-[acyl-carrier protein] -> Decanoyl-ACP (n-C10:0ACP) + NAD+  (cytosol)
   Genes: QX48_RS19805

111. 3-oxoacyl-[acyl-carrier-protein] synthase (n-C12:0) (3OAS120), EC 2.3.1.41
   Decanoyl-ACP (n-C10:0ACP) + H+ + Malonyl-[acyl-carrier protein] -> 3-Oxododecanoyl-[acyl-carrier protein] + acyl carrier protein + CO2  (cytosol)
   Genes: (QX48_RS04135 and QX48_RS04155) or QX48_RS01590

112. 3-oxoacyl-[acyl-carrier-protein] reductase (n-C12:0) (3OAR120), EC 1.1.1.100
   3-Oxododecanoyl-[acyl-carrier protein] + H+ + NADPH <-> (R)-3-Hydroxydodecanoyl-[acyl-carrier protein] + NADP+  (cytosol)
   Genes: QX48_RS04145

113. 3-hydroxyacyl-[acyl-carrier-protein] dehydratase (n-C12:0) (3HAD120), EC 4.2.1.59
   (R)-3-Hydroxydodecanoyl-[acyl-carrier protein] -> H2O + trans-Dodec-2-enoyl-[acyl-carrier protein]  (cytosol)

114. enoyl-[acyl-carrier-protein] reductase (NADH) (n-C12:0) (EAR120x), EC 1.3.1.9
   H+ + NADH + trans-Dodec-2-enoyl-[acyl-carrier protein] -> Dodecanoyl-ACP (n-C12:0ACP) + NAD+  (cytosol)
   Genes: QX48_RS19805

115. 3-oxoacyl-[acyl-carrier-protein] synthase (n-C14:0) (3OAS140), EC 2.3.1.41
   Dodecanoyl-ACP (n-C12:0ACP) + H+ + Malonyl-[acyl-carrier protein] -> 3-Oxotetradecanoyl-[acyl-carrier protein] + acyl carrier protein + CO2  (cytosol)
   Genes: (QX48_RS04155 and QX48_RS04135) or QX48_RS01590

116. 3-oxoacyl-[acyl-carrier-protein] reductase (n-C14:0) (3OAR140), EC 1.1.1.100
   3-Oxotetradecanoyl-[acyl-carrier protein] + H+ + NADPH <-> (R)-3-Hydroxytetradecanoyl-[acyl-carrier protein] + NADP+  (cytosol)
   Genes: QX48_RS04145

117. 3-hydroxyacyl-[acyl-carrier-protein] dehydratase (n-C14:0) (3HAD140), EC 4.2.1.59
   (R)-3-Hydroxytetradecanoyl-[acyl-carrier protein] -> H2O + trans-Tetradec-2-enoyl-[acyl-carrier protein]  (cytosol)

118. enoyl-[acyl-carrier-protein] reductase (NADH) (n-C14:0) (EAR140x), EC 1.3.1.9
   H+ + NADH + trans-Tetradec-2-enoyl-[acyl-carrier protein] -> Myristoyl-ACP (n-C14:0ACP) + NAD+  (cytosol)
   Genes: QX48_RS19805

119. 3-oxoacyl-[acyl-carrier-protein] synthase (n-C16:0) (3OAS160), EC 2.3.1.41
   H+ + Malonyl-[acyl-carrier protein] + Myristoyl-ACP (n-C14:0ACP) -> 3-Oxohexadecanoyl-[acyl-carrier protein] + acyl carrier protein + CO2  (cytosol)
   Genes: (QX48_RS04155 and QX48_RS04135) or QX48_RS01590

120. 3-oxoacyl-[acyl-carrier-protein] reductase (n-C16:0) (3OAR160), EC 1.1.1.100
   3-Oxohexadecanoyl-[acyl-carrier protein] + H+ + NADPH <-> R-3-hydroxypalmitoyl-[acyl-carrier protein] + NADP+  (cytosol)
   Genes: QX48_RS04145

121. 3-hydroxyacyl-[acyl-carrier-protein] dehydratase (n-C16:0) (3HAD160), EC 4.2.1.59
   R-3-hydroxypalmitoyl-[acyl-carrier protein] -> H2O + trans-Hexadec-2-enoyl-[acyl-carrier protein]  (cytosol)

122. enoyl-[acyl-carrier-protein] reductase (NADH) (n-C16:0) (EAR160x), EC 1.3.1.9
   H+ + NADH + trans-Hexadec-2-enoyl-[acyl-carrier protein] -> NAD+ + Palmitoyl-ACP (n-C16:0ACP)  (cytosol)
   Genes: QX48_RS19805

123. 3-oxoacyl-[acyl-carrier-protein] synthase (n-C18:0) (3OAS180), EC 2.3.1.41
   H+ + Malonyl-[acyl-carrier protein] + Palmitoyl-ACP (n-C16:0ACP) -> 3-Oxooctadecanoyl-[acyl-carrier protein] + acyl carrier protein + CO2  (cytosol)
   Genes: QX48_RS04155 and QX48_RS04135

124. 3-oxoacyl-[acyl-carrier-protein] reductase (n-C18:0) (3OAR180), EC 1.1.1.100
   3-Oxooctadecanoyl-[acyl-carrier protein] + H+ + NADPH <-> (R)-3-Hydroxyoctadecanoyl-[acyl-carrier protein] + NADP+  (cytosol)
   Genes: QX48_RS04145

125. 3-hydroxyacyl-[acyl-carrier-protein] dehydratase (n-C18:0) (3HAD180), EC 4.2.1.59
   (R)-3-Hydroxyoctadecanoyl-[acyl-carrier protein] -> H2O + trans-octadec-2-enoyl-[acyl-carrier protein]  (cytosol)

126. enoyl-[acyl-carrier-protein] reductase (NADH) (n-C18:0) (EAR180x), EC 1.3.1.9
   H+ + NADH + trans-octadec-2-enoyl-[acyl-carrier protein] -> NAD+ + Octadecanoyl-ACP (n-C18:0ACP)  (cytosol)
   Genes: QX48_RS19805

127. Palmitoyl Coenzyme A Hydrolase (RE0578C)
   docosanoylcoa + H2O <-> CoA + Behenic acid + H+  (cytosol)
   Genes: WP_000425498.1 or QX48_RS14645

128. Palmitoyl Coenzyme A Hydrolase (RE0579C), EC 3.1.2.2
   H2O + tetracosanoyl-CoA (n-C24:0CoA) <-> CoA + H+ + lignocerate  (cytosol)
   Genes: QX48_RS14645 or WP_000425498.1

129. RE3237 (RE3237C)
   H2O + nervonyl coenzyme A <-> CoA + H+ + nervonate  (cytosol)
   Genes: WP_000425498.1 or QX48_RS14645

130. RE3238 (RE3238C)
   11-cis-eicosenoyl-CoA + H2O <-> Eicosenoic acid + CoA + H+  (cytosol)
   Genes: WP_000425498.1 or QX48_RS14645

131. RE3239 (RE3239C)
   cis-13-docosenoyl-CoA + H2O <-> CoA + docosenoic acid (C22:1) + H+  (cytosol)
   Genes: WP_000425498.1 or QX48_RS14645

Genes: QX48_RS04145, QX48_RS04155, QX48_RS04135, QX48_RS01590, QX48_RS19805, QX48_RS01540, QX48_RS10635, QX48_RS03545, WP_000758418.1, WP_000425498.1, QX48_RS14645